Nitrosomonas_0 (cgj-tang/MAMBO_MCMC_run): Riboflavin metabolism
Organism: Nitrosomonas europaea ATCC 19718
8 reactions and 5 genes.
The model file names no subsystems; reactions are grouped by the subsystem or pathway that their identifiers have in BiGG, VMH, KEGG or MetaCyc, so a group may be only a fragment of its pathway.

1. D ribulose 5 phosphate formate lyase L 3 4 dihydroxybutan 2 one 4 phosphate forming (rxn05040_c0), EC 4.1.99.12
   D-Ribulose5-phosphate => Formate + H+ + 3-4-dihydroxy-2-butanone4-phosphate  (cytosol_0)
   Genes: (fig|228410.6.peg.2870) and (fig|228410.6.peg.2870)

2. 5 amino 6 D ribitylaminouracil butanedionetransferase (rxn03080_c0), EC 2.5.1.78
   4--1-D-Ribitylamino-5-aminouracil + 3-4-dihydroxy-2-butanone4-phosphate <=> 2 H2O + Phosphate + H+ + 6-7-Dimethyl-8--1-D-ribityllumazine  (cytosol_0)
   Genes: fig|228410.6.peg.2871

3. 6 7 Dimethyl 8 1 D ribityllumazine 6 7 dimethyl 8 1 D ribityllumazine 2 3 butanediyltransferase (rxn00048_c0), EC 2.5.1.9
   H+ + 2 6-7-Dimethyl-8--1-D-ribityllumazine => Riboflavin + 4--1-D-Ribitylamino-5-aminouracil  (cytosol_0)
   Genes: fig|228410.6.peg.2869

4. ATP:riboflavin 5'-phosphotransferase (rxn00392_c0), EC 2.7.1.26
   ATP + Riboflavin <=> ADP + FMN + H+  (cytosol_0)
   Genes: (fig|228410.6.peg.1273) and (fig|228410.6.peg.1273)

5. ATP:FMN adenylyltransferase (rxn00122_c0), EC 2.7.7.2
   ATP + FMN => PPi + FAD  (cytosol_0)
   Genes: (fig|228410.6.peg.1273) and (fig|228410.6.peg.1273)

6. GTP 7 8 8 9 dihydrolase diphosphate forming (rxn00300_c0), EC 3.5.4.25
   3 H2O + GTP => PPi + Formate + 3 H+ + 2,5-Diamino-6-(5'-phosphoribosylamino)-4-pyrimidineone  (cytosol_0)
   Genes: fig|228410.6.peg.2870

7. 2 5 Diamino 6 hydroxy 4 5 phosphoribosylamino pyrimidine 2 aminohydrolase (rxn02475_c0), EC 3.5.4.26
   H2O + H+ + 2,5-Diamino-6-(5'-phosphoribosylamino)-4-pyrimidineone => NH3 + 5-Amino-6--5-phosphoribosylaminouracil  (cytosol_0)
   Genes: (fig|228410.6.peg.890) and (fig|228410.6.peg.890)

8. 5-amino-6-(5-phosphoribitylamino)uracil:NADP+ 1'-oxidoreductase (rxn02474_c0), EC 1.1.1.193
   NADP + 5-Amino-6--5-phosphoribitylaminouracil <=> NADPH + H+ + 5-Amino-6--5-phosphoribosylaminouracil  (cytosol_0)
   Genes: (fig|228410.6.peg.890) or (fig|228410.6.peg.890)